Leuconostoc mesenteroides strain LK-151 (Tjmoutinho/Lactobacillus): Glycine, serine and threonine metabolism
Organism: Leuconostoc mesenteroides
18 reactions and 21 genes.
The model file names no subsystems; reactions are grouped by the subsystem or pathway that their identifiers have in BiGG, VMH, KEGG or MetaCyc, so a group may be only a fragment of its pathway.

- ATP + L-Aspartate ⇌ ADP + 4-Phospho-L-aspartate in the cytosol. ATP:L-aspartate 4-phosphotransferase (EC 2.7.2.4), encoded by 1245__SBML_DOT0SBML_DOT__peg_._985 or 1245__SBML_DOT0SBML_DOT__peg_._279.
- NADPH + H+ + 4-Phospho-L-aspartate → NADP + Phosphate + L-Aspartate4-semialdehyde in the cytosol. L-Aspartate-4-semialdehyde:NADP+ oxidoreductase (phosphorylating) (EC 1.2.1.11), encoded by 1245__SBML_DOT0SBML_DOT__peg_._101 or 1245__SBML_DOT0SBML_DOT__peg_._101.
- NAD + L-Homoserine ⇌ NADH + H+ + L-Aspartate4-semialdehyde in the cytosol. L-Homoserine:NAD+ oxidoreductase (EC 1.1.1.3), encoded by 1245__SBML_DOT0SBML_DOT__peg_._987 or 1245__SBML_DOT0SBML_DOT__peg_._987.
- NADP + L-Homoserine ⇌ NADPH + H+ + L-Aspartate4-semialdehyde in the cytosol. L-Homoserine:NADP+ oxidoreductase (EC 1.1.1.3), encoded by 1245__SBML_DOT0SBML_DOT__peg_._987 or 1245__SBML_DOT0SBML_DOT__peg_._987.
- NADP + Glycerate ⇌ NADPH + H+ + Hydroxypyruvate in the cytosol. D-Glycerate:NADP+ 2-oxidoreductase (EC 1.1.1.79, 1.1.1.81), encoded by 1245__SBML_DOT0SBML_DOT__peg_._1211 or 1245__SBML_DOT0SBML_DOT__peg_._1211.
- NAD + Glycerate ⇌ NADH + H+ + Hydroxypyruvate in the cytosol. D-Glycerate:NAD+ 2-oxidoreductase (EC 1.1.1.26, 1.1.1.29, 1.1.1.81), encoded by 1245__SBML_DOT0SBML_DOT__peg_._1211 or 1245__SBML_DOT0SBML_DOT__peg_._1211 or 1245__SBML_DOT0SBML_DOT__peg_._1211.
- ATP + L-Homoserine ⇌ ADP + H+ + O-Phospho-L-homoserine in the cytosol. ATP:L-homoserine O-phosphotransferase (EC 2.7.1.39), encoded by 1245__SBML_DOT0SBML_DOT__peg_._986.
- H2O + O-Phospho-L-homoserine → Phosphate + L-Threonine in the cytosol. O-phospho-L-homoserine phosphate-lyase (adding water;L-threonine-forming) (EC 4.2.3.1, 4.2.99.2), encoded by 1245__SBML_DOT0SBML_DOT__peg_._988.
- L-Threonine → NH3 + 2-Oxobutyrate in the cytosol. L-threonine ammonia-lyase (2-oxobutanoate-forming) (EC 4.3.1.19), encoded by 1245__SBML_DOT0SBML_DOT__peg_._117.
- NADP + Choline ⇌ NADPH + H+ + Betaine aldehyde in the cytosol. rxn12191 (EC 1.1.1.-, 1.1.1.1), encoded by 1245__SBML_DOT0SBML_DOT__peg_._364 or 1245__SBML_DOT0SBML_DOT__peg_._82.
- NAD + Choline ⇌ NADH + H+ + Betaine aldehyde in the cytosol. choline dehydrogenase (EC 1.1.1.1), encoded by 1245__SBML_DOT0SBML_DOT__peg_._364 or 1245__SBML_DOT0SBML_DOT__peg_._82.
- NAD + 3-Phosphoglycerate ⇌ NADH + H+ + 3-Phosphonooxypyruvate in the cytosol. 3-Phospho-D-glycerate:NAD+ 2-oxidoreductase (EC 1.1.1.95), encoded by 1245__SBML_DOT0SBML_DOT__peg_._1423 or 1245__SBML_DOT0SBML_DOT__peg_._1764 or 1245__SBML_DOT0SBML_DOT__peg_._636 or 1245__SBML_DOT0SBML_DOT__peg_._695.
- 2-Oxoglutarate + phosphoserine ⇌ L-Glutamate + 3-Phosphonooxypyruvate in the cytosol. 3-Phosphoserine:2-oxoglutarate aminotransferase (EC 2.6.1.52), encoded by 1245__SBML_DOT0SBML_DOT__peg_._1765.
- H2O + Cystathionine → NH3 + L-Cysteine + 2-Oxobutyrate in the cytosol. L-cystathionine cysteine-lyase (deaminating; 2-oxobutanoate-forming) (EC 4.4.1.1), encoded by 1245__SBML_DOT0SBML_DOT__peg_._1523.
- L-Serine + H+ + H2S ⇌ H2O + L-Cysteine in the cytosol. L-serine hydro-lyase (adding hydrogen sulfide, L-cysteine-forming) (EC 4.2.1.22), encoded by 1245__SBML_DOT0SBML_DOT__peg_._1522.
- H2O + Glycine + 5-10-Methylenetetrahydrofolate ⇌ L-Serine + Tetrahydrofolate in the cytosol. 5,10-Methylenetetrahydrofolate:glycine hydroxymethyltransferase (EC 2.1.2.1), encoded by 1245__SBML_DOT0SBML_DOT__peg_._989.
- L-Serine + Indoleglycerol phosphate → H2O + L-Tryptophan + Glyceraldehyde3-phosphate in the cytosol. L-serine hydro-lyase [adding 1-C-(indol-3-yl)glycerol 3-phosphate; L-tryptophan and glyceraldehyde-3-phosphate-forming] (EC 4.2.1.20), encoded by 1245__SBML_DOT0SBML_DOT__peg_._1360 and 1245__SBML_DOT0SBML_DOT__peg_._1364.
- Tetrahydrofolate + S-Aminomethyldihydrolipoylprotein → NH3 + 5-10-Methylenetetrahydrofolate + Dihydrolipolprotein in the cytosol. S-aminomethyldihydrolipoylprotein:(6S)-tetrahydrofolate aminomethyltransferase (ammonia-forming) (EC 2.1.2.10), encoded by 1245__SBML_DOT0SBML_DOT__peg_._924.

Genes: 1245__SBML_DOT0SBML_DOT__peg_._985, 1245__SBML_DOT0SBML_DOT__peg_._279, 1245__SBML_DOT0SBML_DOT__peg_._989, 1245__SBML_DOT0SBML_DOT__peg_._987, 1245__SBML_DOT0SBML_DOT__peg_._101, 1245__SBML_DOT0SBML_DOT__peg_._117, 1245__SBML_DOT0SBML_DOT__peg_._1211, 1245__SBML_DOT0SBML_DOT__peg_._986, 1245__SBML_DOT0SBML_DOT__peg_._364, 1245__SBML_DOT0SBML_DOT__peg_._82, 1245__SBML_DOT0SBML_DOT__peg_._988, 1245__SBML_DOT0SBML_DOT__peg_._1522, 1245__SBML_DOT0SBML_DOT__peg_._1423, 1245__SBML_DOT0SBML_DOT__peg_._1764, 1245__SBML_DOT0SBML_DOT__peg_._636, 1245__SBML_DOT0SBML_DOT__peg_._695, 1245__SBML_DOT0SBML_DOT__peg_._924, 1245__SBML_DOT0SBML_DOT__peg_._1523, 1245__SBML_DOT0SBML_DOT__peg_._1360, 1245__SBML_DOT0SBML_DOT__peg_._1364, 1245__SBML_DOT0SBML_DOT__peg_._1765